output_orthofinder_from_IAI1 (PaulineGHG/aucomana): chitin derivatives degradation
Organism: an organism or community that the file does not name
3 reactions and 4 genes.

- α-D-glucosamine 6-phosphate + H2O ⇌ β-D-fructofuranose 6-phosphate + ammonium in the cytosol. glucosamine-6-phosphate deaminase, encoded by SF0615.
- N-Acetyl-D-glucosamine + ATP → N-acetyl-D-glucosamine 6-phosphate + H+ + ADP in the cytosol. N-acetyl-D-glucosamine kinase, encoded by SF1123.
- N-acetyl-D-glucosamine 6-phosphate + H2O → D-glucosamine 6-phosphate + acetate in the cytosol. N-acetylglucosamine-6-phosphate deacetylase (GlcNAc 6-P deacetylase), encoded by (SF0616) or (SF3172).